One subsystem of bin_013 (David-Lee86/min-com-choc), a genome-scale metabolic model of an organism or community that the file does not name: 4 reactions and 2 genes.

1. L-Glutamine amidohydrolase
   L-glutamine + H2O => L-glutamate + ammonia + H+  (cytosol)
   Genes: (bin_013_contig43_1596_2399_+) or (bin_013_contig27_43320_44123_+)

2. RXN-9386
   a tRNAGln + L-glutamate + ATP => an L-glutamyl-[tRNAGln] + AMP + diphosphate  (cytosol)

3. RXN-20082
   ATP + an L-glutamyl-[tRNAGln] => a 5-phosphooxy-L-glutamyl-[tRNAGln] + ADP  (cytosol)

4. RXN-20083
   a 5-phosphooxy-L-glutamyl-[tRNAGln] + ammonia => an L-glutaminyl-[tRNAGln] + phosphate  (cytosol)

Genes: bin_013_contig43_1596_2399_+, bin_013_contig27_43320_44123_+

Subsystem: glutaminyl-tRNAgln biosynthesis via transamidation